Carbon fixation in photosynthetic organisms in an organism or community that the file does not name
Subsystem of sbicolor_plastidial_model_duplicated (samseaver/omic_amn_mm), a genome-scale metabolic model of an organism or community that the file does not name. It holds 6 reactions and 12 genes.
The model file names no subsystems; reactions are grouped by the subsystem or pathway that their identifiers have in BiGG, VMH, KEGG or MetaCyc, so a group may be only a fragment of its pathway.

- ATP + D-Ribulose5-phosphate -> ADP + H+ + D-Ribulose 1,5-bisphosphate in the d0. ATP:D-ribulose-5-phosphate 1-phosphotransferase (EC 2.7.1.19), encoded by Sobic.004G272100 or Sobic.006G200800.
- CO2 + D-Ribulose 1,5-bisphosphate + H2O -> 2 3-Phosphoglycerate + 2 H+ in the d0. D-Ribulose 1,5-bisphosphate carboxy-lyase (dimerizing) (EC 4.1.1.39), encoded by (Sobic.007G080150 or Sobic.005G194400 or Sobic.003G172800) and Sobic.005G042000.
- Sedoheptulose 1,7-bisphosphate -> Glycerone-phosphate + D-Erythrose4-phosphate in the d0. Sedoheptulose 1,7-bisphosphate D-glyceraldehyde-3-phosphate-lyase (EC 4.1.2.-, 4.1.2.13), encoded by Sobic.005G056400 or Sobic.008G053200 or Sobic.003G096000 or Sobic.004G146000 or Sobic.003G393900.
- Glycerone-phosphate + D-Erythrose4-phosphate -> Sedoheptulose 1,7-bisphosphate in the d0. Sedoheptulose 1,7-bisphosphate D-glyceraldehyde-3-phosphate-lyase (EC 4.1.2.-, 4.1.2.13), no gene assigned.
- H2O + Sedoheptulose 1,7-bisphosphate -> Phosphate + Sedoheptulose7-phosphate in the d0. Sedoheptulose 1,7-bisphosphate 1-phosphohydrolase (EC 3.1.3.11, 3.1.3.37), encoded by Sobic.003G359100.
- Phosphate + Sedoheptulose7-phosphate -> H2O + Sedoheptulose 1,7-bisphosphate in the d0. Sedoheptulose 1,7-bisphosphate 1-phosphohydrolase (EC 3.1.3.11, 3.1.3.37), no gene assigned.